One subsystem of Leptolyngbya_sp.O-77 (paromita98/RECONSTRUCTION-OF-GENOME-SCALE-METABOLIC-MODEL), a genome-scale metabolic model of an organism or community that the file does not name: 5 reactions and 2 genes.

1. acetyl-CoA:2-oxoglutarate C-acetyltransferase (thioester-hydrolysing, carboxymethyl forming), EC 2.3.3.14, 4.1.3.21
   H+ + CoA + Homocitrate ⇌ H2O + 2-Oxoglutarate + Acetyl-CoA  (cytosol)
   Genes: NZ_AP017367_1_5241437_5240370
   MetaNetX MNXR106445

2. Isocitrate:NAD+ oxidoreductase (decarboxylating), EC 1.1.1.87, 1.1.1.286
   NAD + Isocitrate → CO2 + NADH + 2-Oxoglutarate  (cytosol)
   Genes: NZ_AP017367_1_838954_840021
   KEGG R00709; MetaNetX MNXR100782

3. (1R,2S)-1-hydroxybutane-1,2,4-tricarboxylate:NAD+ oxidoreductase (decarboxylating), EC 1.1.1.87, 1.1.1.286
   NAD + Homoisocitrate → CO2 + NADH + 2-Oxoadipate  (cytosol)
   Genes: NZ_AP017367_1_838954_840021
   KEGG R01934; MetaNetX MNXR107239

4. Isocitrate:NAD+ oxidoreductase (decarboxylating), EC 1.1.1.87, 1.1.1.286
   NAD + D-threo-Isocitric acid → CO2 + NADH + 2-Oxoglutarate  (cytosol)
   Genes: NZ_AP017367_1_838954_840021

5. Isocitrate:NAD+ oxidoreductase (decarboxylating), EC 1.1.1.87, 1.1.1.286
   NAD + D-erythro-Isocitric acid → CO2 + NADH + 2-Oxoglutarate  (cytosol)
   Genes: NZ_AP017367_1_838954_840021

Subsystem: coenzyme B biosynthesis